One subsystem of Path2Models BMID000000140243, a genome-scale metabolic model of Legionella longbeachae serogroup 1 (strain NSW150): 6 reactions and 5 genes.
The model assigns no subsystems; reactions are grouped by the KEGG pathway of their KEGG reaction, so a group may be only a fragment of its pathway. Arrows are two-way because the pipeline did not curate directions.

1. Hydrogen selenide:NADP+ oxidoreductase, EC 1.8.1.2, 1.8.1.9
   2 H(+) + 3 H2O + 3 NADP(+) + hydrogen selenide <=> 5 H(+) + selenous acid + 3 NADPH  (intracellular)
   Genes: trxB

2. Selenomethionine:tRNAMet ligase (AMP-forming), EC 6.1.1.10
   diphosphate(3-) + AMP + Sem-tRNA(Met) <=> L-selenomethionine + ATP + tRNA(Met)  (intracellular)
   Genes: metG

3. L-selenocysteine selenide-lyase (L-alanine-forming), EC 4.4.1.16
   H(+) + L-alanine zwitterion + an oxidized electron acceptor + hydrogen selenide <=> AH2 + L-selenocysteine zwitterion  (intracellular)
   Genes: LLO_RS15510 or MetaCyc_GJAR_3302_MONOMER

4. Se-methyl-L-selenocysteine methaneselenol-lyase (deaminating; pyruvate-forming), EC 4.4.1.16
   H2O + Se-methyl-L-selenocysteine zwitterion <=> NH4(+) + pyruvate + methylselenol  (intracellular)
   Genes: LLO_RS15510

5. methaneselenol:NADP+ oxidoreductase, EC 1.8.1.9
   2 H2O + 2 NADP(+) + methylselenol <=> 2 H(+) + Methylselenic acid + 2 NADPH  (intracellular)
   Genes: trxB

6. Selenocystathionine L-homocysteine-lyase (deaminating), EC 4.4.1.8
   2 H(+) + NH4(+) + pyruvate + selenohomocysteine <=> 2 H(+) + L-selenocystathionine + H2O  (intracellular)
   Genes: LLO_RS04330

Subsystem: Selenocompound metabolism